reduced_model_S35 (LewisLabUCSD/iCHO3K): ROS DETOXIFICATION
Organism: an organism or community that the file does not name
6 reactions and 3 genes.

- 2 hydrogen peroxide -> 2 h2o + o2 in the cytosol. hydrogen-peroxide:hydrogen-peroxide oxidoreductase EC:1.11.1.6 (EC 1.11.1.21), encoded by Cat.
- 2 hydrogen peroxide -> 2 h2o + o2 in the mitochondrion. catalase (EC 1.11.1.21, 1.11.1.6), encoded by Cat.
- 2 H+ + 2 superoxide anion -> o2 + hydrogen peroxide in the cytosol. superoxide dismutase (EC 1.15.1.1), encoded by Sod1.
- 2 H+ + 2 superoxide anion -> o2 + hydrogen peroxide in the mitochondrion. superoxide dismutase (EC 1.15.1.1), encoded by Sod2.
- 2 H+ + 2 superoxide anion -> hydrogen peroxide + o2 in the nucleus. superoxide dismutase, nuclear (EC 1.15.1.1), encoded by Sod1.
- 2 H+ + 2 superoxide anion -> o2 + hydrogen peroxide in the peroxisome. superoxide dismutase, peroxisome (EC 1.15.1.1), encoded by Sod1.

Genes: Cat, Sod1, Sod2